Nitrogen cycle - Staphylococcus saccharolyticus
KEGG pathway ssac01310
Organism: Staphylococcus saccharolyticus (Prokaryotes > Bacteria > Bacilli > Staphylococcus)
Genes are placed on KEGG's reference pathway by orthology. The organism may not use every step.
Class: Pathway map

Dissimilatory nitrate reduction, nitrate => ammonia (module M00530, partly present)
(1) Nitrate => Nitrite. Nitrite + Acceptor + H2O <=> Nitrate + Reduced acceptor (R00798, EC 1.7.99.-). Catalysed by nitrate reductase / nitrite oxidoreductase, alpha subunit: I6I31_01910; nitrate reductase / nitrite oxidoreductase, beta subunit: narH (I6I31_01905); nitrate reductase gamma subunit: narI (I6I31_01895). Alternatively: Nitrate + Hydroquinone <=> Nitrite + Quinone + H2O (R09497, EC 1.7.5.1). Catalysed by nitrate reductase / nitrite oxidoreductase, alpha subunit: I6I31_01910; nitrate reductase / nitrite oxidoreductase, beta subunit: narH; nitrate reductase gamma subunit: narI.
(2) Nitrite => Ammonia. Ammonia + 3 NAD+ + 2 H2O <=> Nitrite + 3 NADH + 3 H+ (R00787, EC 1.7.1.4). Catalysed by nitrite reductase [NAD(P)H] small subunit: nirD (I6I31_01920); nitrite reductase [NAD(P)H] large subunit: I6I31_01925.
